Tyrosine metabolism in Lactobacillus johnsonii
Subsystem of Lactobacillus johnsonii strain 117x (Tjmoutinho/Lactobacillus), a genome-scale metabolic model of Lactobacillus johnsonii. It holds 4 reactions and 3 genes.
The model file names no subsystems; reactions are grouped by the subsystem or pathway that their identifiers have in BiGG, VMH, KEGG or MetaCyc, so a group may be only a fragment of its pathway.

reaction | equation | compartment | EC | gene rule | PMID
L-tyrosine carboxy-lyase (tyramine-forming) | H+ + L-Tyrosine → CO2 + Tyramine | cytosol | 4.1.1.25, 4.1.1.28 | 33959_._332_._peg_._384 | -
3,4-Dihydroxy-L-phenylalanine carboxy-lyase | H+ + L-Dopa ⇌ CO2 + Dopamine | cytosol | 4.1.1.25, 4.1.1.28 | 33959_._332_._peg_._384 | -
4-Hydroxyphenylpyruvate:oxygen oxidoreductase (decarboxylating) | O2 + 2 p-hydroxyphenylpyruvate ⇌ 2 CO2 + 2 4-Hydroxyphenylacetate | cytosol | 1.2.3.13 | 33959_._332_._peg_._1401 | -
3,4-Dihydroxyphenylethyleneglycol:NAD+ oxidoreductase | NAD + 3,4-Dihydroxyphenylethyleneglycol ⇌ NADH + H+ + 3,4-Dihydroxymandelaldehyde | cytosol | 1.1.1.1 | 33959_._332_._peg_._362 | -